Organism: Bos taurus
Category: Metabolite Pathway / Metabolic
Propagated by homology from SMP0038952

Summary:
A triglyceride (TG, triacylglycerol, TAG, or triacylglyceride) is an ester derived from glycerol and three fatty acids. Triglycerides are the main constituents of body fat in humans and other animals, as well as vegetable fat. They are also present in the blood to enable the bidirectional transference of adipose fat and blood glucose from the liver, and are a major component of human skin oils (Wikipedia). De novo biosynthesis of triglycerides is also known as the phosphatidic acid pathway, and it is mainly associated with the liver and adipose tissue. All membrane-localized enzymes are coloured dark green in the image. First, dihydroxyacetone phosphate (or glycerone phosphate) from glycolysis is used by the cytosolic enzyme glycerol-3-phosphate dehydrogenase [NAD(+)] to synthesize sn-glycerol 3-phosphate. Second, the mitochondrial outer membrane enzyme glycerol-3-phosphate acyltransferase esterifies an acyl-group to the sn-1 position of sn-glycerol 3-phosphate to form 1-acyl-sn-glycerol 3-phosphate (lysophosphatidic acid or LPA). The next three steps are localized to the endoplasmic reticulum membrane. The enzyme 1-acyl-sn-glycerol-3-phosphate acyltransferase converts LPA into phosphatidic acid (1,2-diacyl-sn-glycerol 3-phosphate) by esterifying an acyl-group to the sn-2 position of the glycerol backbone. Next, magnesium-dependent phosphatidate phosphatase catalyzes the conversion of phosphatidic acid into diacylglycerol. Last, the enzyme diacylglycerol O-acyltransferase synthesizes triacylglycerol from diacylglycerol and a fatty acyl-CoA.

Reactions and transport:
1. NADH + Dihydroxyacetone phosphate + Hydrogen Ion => NAD + Glycerol 3-phosphate; catalysed by Glycerol-3-phosphate dehydrogenase [NAD(+)], cytoplasmic (GPD1)
2. Anteisopentacosanoyl-CoA + Glycerol 3-phosphate => Coenzyme A + LPA(a-25:0/0:0); catalysed by Dihydroxyacetone phosphate acyltransferase (GNPAT)
3. Transport: LPA(a-25:0/0:0) [Mitochondrial Outer Membrane] => LPA(a-25:0/0:0) [Endoplasmic Reticulum Membrane]
4. LPA(a-25:0/0:0) + Stearoyl-CoA => Coenzyme A + PA(a-25:0/18:0); catalysed by 1-acyl-sn-glycerol-3-phosphate acyltransferase alpha (AGPAT1)
5. Water + PA(a-25:0/18:0) => DG(a-25:0/18:0/0:0) + Phosphate; catalysed by Lipin 1 (LPIN1)
6. DG(a-25:0/18:0/0:0) + Anteisopentadecanoyl-CoA => Coenzyme A + TG(a-25:0/18:0/a-15:0); catalysed by Diacylglycerol O-acyltransferase 1 (DGAT1)

Linked pathways:
Glycolysis via Dihydroxyacetone phosphate

Proteins:
Glycerol-3-phosphate dehydrogenase [NAD(+)], cytoplasmic (GPD1, Q5EA88); Dihydroxyacetone phosphate acyltransferase (GNPAT, A4IF87); Lipin 1 (LPIN1, E1BPE8); Diacylglycerol O-acyltransferase 1 (DGAT1, Q8MK44); 1-acyl-sn-glycerol-3-phosphate acyltransferase alpha (AGPAT1, Q95JH2)

Metabolites:
Anteisopentacosanoyl-CoA; Anteisopentadecanoyl-CoA; Coenzyme A; DG(a-25:0/18:0/0:0); Dihydroxyacetone phosphate; Glycerol 3-phosphate; Hydrogen Ion; LPA(a-25:0/0:0); NAD; NADH; PA(a-25:0/18:0); Phosphate; Stearoyl-CoA; TG(a-25:0/18:0/a-15:0); Water

References:
PMID 8944226, PMID 16305752, PMID 11860120, PMID 19393038, PMID 11827942, PMID 12077321

Pathway: De Novo Triacylglycerol Biosynthesis TG(a-25:0/18:0/a-15:0) (SMP0110786, PW111829)